One subsystem of 16bestgem Ectocarpus sp6 SP, a genome-scale metabolic model of Ectocarpus: 3 reactions and 10 genes.

1. 5,6,7,8-Tetrahydrofolate:NADP+ oxidoreductase
   a 7,8-dihydrofolate + NADPH + H+ -> a tetrahydrofolate + NADP+  (cytosol)
   Genes: (Ecto_sp6_S_contig11_1430_1) or (Ecto_sp6_S_contig66_15553_1) or (Ecto_sp6_S_contig12_2193_1) or (Ecto_sp6_S_contig6_14763_1) or (Ecto_sp6_S_contig67_15619_1)

2. 2-Amino-4-hydroxy-6-hydroxymethyl-7,8-dihydropteridine-
   (7,8-dihydropterin-6-yl)methyl diphosphate + 4-aminobenzoate -> 7,8-dihydropteroate + diphosphate  (cytosol)
   Genes: Ecto_sp6_S_contig116_1758_1

3. 7,8-dihydropteroate:L-glutamate ligase (ADP-forming)
   L-glutamate + 7,8-dihydropteroate + ATP -> H+ + 7,8-dihydrofolate monoglutamate + phosphate + ADP  (cytosol)
   Genes: (Ecto_sp6_S_contig31_9530_1) or (Ecto_sp6_S_contig181_5314_1 and Ecto_sp6_S_contig197_5669_1) or (Ecto_sp6_S_contig4_11313_1)

Subsystem: tetrahydrofolate biosynthesis